One subsystem of AGORA2 Actinobacillus pleuropneumoniae serovar 7 str AP76, a genome-scale metabolic model of Actinobacillus pleuropneumoniae serovar 7 str AP76, version 2.01: 8 reactions and 8 genes.

1. N-acetylglutamate synthase, EC 2.3.1.1
   Acetyl-CoA + L-glutamate => N-acetyl-L-glutamate(2-) + Coenzyme A + proton  (cytosol)
   Genes: 537457.7.761_1.peg

2. Acetylornithine deacetylase, reversible, EC 3.5.1.14, 3.5.1.16
   N(2)-acetyl-L-ornithine + Water <=> Acetate + Ornithine  (cytosol)
   Genes: 537457.7.249_8.peg

3. Glycine Amidinotransferase, Cytosolic, EC 2.1.4.1
   L-arginine + Glycine <=> guanidinoacetic acid + Ornithine  (cytosol)
   Genes: WP_005616549.1 or APP7_RS00310

4. ornithine carbamoyltransferase, EC 2.1.3.3
   Carbamoyl phosphate + Ornithine <=> L-citrulline + proton + hydrogenphosphate  (cytosol)
   Genes: 537457.7.1399_21.peg

5. Ornithine Decarboxylase, EC 4.1.1.17
   proton + Ornithine => Carbon dioxide + Putrescine  (cytosol)
   Genes: APP7_RS08180 or WP_005617992.1

6. Spermidine Synthase, EC 2.5.1.16
   S-Adenosylmethioninamine + Putrescine => 5-Methylthioadenosine + proton + Spermidine  (cytosol)

7. N-acetyl-g-glutamyl-phosphate reductase, EC 1.2.1.38
   2-acetamido-5-oxopentanoate + Nicotinamide adenine dinucleotide phosphate + hydrogenphosphate <=> N-acetyl-L-gamma-glutamyl phosphate(3-) + proton + Nicotinamide adenine dinucleotide phosphate - reduced  (cytosol)
   Genes: 537457.7.248_5.peg

8. L-Glutamate 5-Semialdehyde Dehydratase (Spontaneous)
   L-Glutamate 5-semialdehyde => 1-Pyrroline-5-carboxylate + Water + proton  (cytosol)

Subsystem: Urea cycle